Cardiolipin Biosynthesis CL(18:2(9Z,12Z)/22:5(7Z,10Z,13Z,16Z,19Z)/14:0/18:4(6Z,9Z,12Z,15Z)) (SMP0659205)

Organism: Rattus norvegicus
Category: Metabolite Pathway / Metabolic

Description
Cardiolipin (CL) is an important component of the inner mitochondrial membrane where it constitutes about 20% of the total lipid composition. It is essential for the optimal function of numerous enzymes that are involved in mitochondrial energy metabolism (Wikipedia). Cardiolipin biosynthesis occurs mainly in the mitochondria, but there also exists an alternative synthesis route for CDP-diacylglycerol that takes place in the endoplasmic reticulum. This second route may supplement this pathway. All membrane-localized enzymes are coloured dark green in the image. First, dihydroxyacetone phosphate (or glycerone phosphate) from glycolysis is used by the cytosolic enzyme glycerol-3-phosphate dehydrogenase [NAD(+)] to synthesize sn-glycerol 3-phosphate. Second, the mitochondrial outer membrane enzyme glycerol-3-phosphate acyltransferase esterifies an acyl-group to the sn-1 position of sn-glycerol 3-phosphate to form 1-acyl-sn-glycerol 3-phosphate (lysophosphatidic acid or LPA). Third, the enzyme 1-acyl-sn-glycerol-3-phosphate acyltransferase converts LPA into phosphatidic acid (PA or 1,2-diacyl-sn-glycerol 3-phosphate) by esterifying an acyl-group to the sn-2 position of the glycerol backbone. PA is then transferred to the inner mitochondrial membrane to continue cardiolipin synthesis. Fourth, magnesium-dependent phosphatidate cytidylyltransferase catalyzes the conversion of PA into CDP-diacylglycerol. Fifth, CDP-diacylglycerol--glycerol-3-phosphate 3-phosphatidyltransferase synthesizes phosphatidylglycerophosphate (PGP). Sixth, phosphatidylglycerophosphatase and protein-tyrosine phosphatase dephosphorylates PGP to form phosphatidylglycerol (PG). Last, cardiolipin synthase catalyzes the synthesis of cardiolipin by transferring a phosphatidyl group from a second CDP-diacylglycerol to PG. It requires a divalent metal cation cofactor.

References
PMID 15057822, PMID 22673903, PMID 15489334, PMID 15632090